Glutathione metabolism in an organism or community that the file does not name
Subsystem of BPE_RA6 (Devlin-Moyer/macaw), a genome-scale metabolic model of an organism or community that the file does not name. It holds 9 reactions and 10 genes.

reaction | equation | compartment | EC | gene rule | PMID
glutathione:NADP+ oxidoreductase | NADPH + H+ + Glutathione disulfide -> NADP+ + 2 Glutathione | system | 1.8.1.7 | BP2120 | -
glutathione gamma-glutamylaminopeptidase | H2O + Glutathione <-> L-Glutamate + Cys-Gly | system | 3.4.19.13 | BP0252 or BP2693 or BP3052 or BP3107 | -
L-cysteinylglycine dipeptidase | H2O + Cys-Gly <-> Glycine + L-Cysteine | system | 3.4.11.1, 3.4.11.2, 3.4.11.23, 3.4.13.- | BP2421 or BP0869 | -
gamma-L-glutamyl-L-cysteine:glycine ligase (ADP-forming) | ATP + Glycine + gamma-L-Glutamyl-L-cysteine <-> ADP + Orthophosphate + Glutathione | system | 6.3.2.3 | BP1499 | -
glutathione:L-amino-acid 5-glutamyltransferase | Glutathione + L-Amino acid -> Cys-Gly + (5-L-Glutamyl)-L-amino acid | system | 2.3.2.2 | BP0252 or BP2693 or BP3052 or BP3107 | -
5-oxo-L-proline amidohydrolase (ATP-hydrolysing) | 2 H2O + ATP + Pidolic acid -> ADP + Orthophosphate + L-Glutamate | system | 3.5.2.9 | BP1895 | -
Isocitrate:NADP+ oxidoreductase (decarboxylating) | NADP+ + Isocitrate <-> NADPH + CO2 + 2-Oxoglutarate + H+ | system | 1.1.1.42 | BP2488 | -
(5-glutamyl)-peptide:amino-acid 5-glutamyltransferase | H2O + R-S-Glutathione -> L-Glutamate + R-S-Cysteinylglycine | system | 2.3.2.2 | BP0252 or BP2693 or BP3052 or BP3107 | -
rxn12003 | H2O + R-S-Cysteinylglycine -> Glycine + S-Substituted L-cysteine | system | 3.4.11.1, 3.4.11.2, 3.4.11.23, 3.4.13.- | BP2421 or BP0869 | -

Genes: BP2120, BP1895, BP2488, BP0252, BP2693, BP3052, BP3107, BP1499, BP2421, BP0869